One subsystem of KBase model GCF_000565175.1, a genome-scale metabolic model of Spiroplasma culicicola AES-1: 18 reactions and 2 genes.
The model file names no subsystems; reactions are grouped by the subsystem or pathway that their identifiers have in BiGG, VMH, KEGG or MetaCyc, so a group may be only a fragment of its pathway.

- ATP + L-Glutamate + tRNA-Glu → PPi + AMP + H+ + L-Glutamyl-tRNA-Glu in the cytosol. L-Glutamate:tRNA(Glu) ligase (AMP-forming) (EC 6.1.1.17, 6.1.1.24), encoded by SCULI_RS05300.
- 2 5-Aminolevulinate → 2 H2O + H+ + Porphobilinogen in the cytosol. 5-aminolevulinate hydro-lyase (adding 5-aminolevulinate and cyclizing; porphobilinogen-forming) (EC 4.2.1.24), no gene assigned.
- H2O + 4 Porphobilinogen → 4 NH3 + Hydroxymethylbilane in the cytosol. porphobilinogen:(4-[2-carboxyethyl]-3-[carboxymethyl]pyrrol-2-yl)methyltransferase (hydrolysing) (EC 2.5.1.61, 4.3.1.8), no gene assigned.
- Hydroxymethylbilane → H2O + UroporphyrinogenIII in the cytosol. Hydroxymethylbilane hydro-lyase(cyclizing) (EC 4.2.1.75), no gene assigned.
- 4 H+ + UroporphyrinogenIII → 4 CO2 + CoproporphyrinogenIII in the cytosol. Uroporphyrinogen-III carboxy-lyase (EC 4.1.1.37), no gene assigned.
- O2 + 2 H+ + CoproporphyrinogenIII ⇌ 2 H2O + 2 CO2 + ProtoporphyrinogenIX in the cytosol. Coproporphyrinogen:oxygen oxidoreductase(decarboxylating) (EC 1.3.3.3), encoded by SCULI_RS01905.
- 3 O2 + 2 ProtoporphyrinogenIX → 6 H2O + 2 Protoporphyrin in the cytosol. Protoporphyrinogen-IX:oxygen oxidoreductase (EC 1.3.3.4), no gene assigned.
- Protoporphyrin + Fe2+ → Heme + 2 H+ in the cytosol. protoheme ferro-lyase (protoporphyrin-forming) (EC 4.99.1.1), no gene assigned.
- 2 S-Adenosyl-L-methionine + UroporphyrinogenIII → 2 S-Adenosyl-homocysteine + H+ + Precorrin 2 in the cytosol. S-Adenosyl-L-methionine:uroporphyrin-III C-methyltransferase (EC 2.1.1.107), no gene assigned.
- NAD + Precorrin 2 → NADH + 2 H+ + Sirohydrochlorin in the cytosol. S-Adenosyl-L-methionine:uroporphyrin-III C-methyltransferase (EC 1.3.1.76), no gene assigned.
- Sirohydrochlorin + Fe2+ → 2 H+ + Siroheme in the cytosol. S-Adenosyl-L-methionine:uroporphyrin-III C-methyltransferase (EC 4.99.1.4), no gene assigned.
- 2 H2O + 4 fe3 → O2 + 4 H+ + 4 Fe2+ in the cytosol. Fe(II):oxygen oxidoreductase (EC 1.16.3.1), no gene assigned.
- ATP + H+ + Cobinamide → Triphosphate + Adenosyl cobinamide in the cytosol. ATP:cobinamide Cobeta-adenosyltransferase (EC 2.5.1.17), no gene assigned.
- ATP + Adenosyl cobinamide → ADP + H+ + Adenosyl cobinamide phosphate in the cytosol. Adenosyl cobinamide kinase (EC 2.7.1.156), no gene assigned.
- GTP + Adenosyl cobinamide phosphate → PPi + H+ + Adenosylcobinamide-GDP in the cytosol. Adenosyl cobinamide phosphate guanyltransferase (EC 2.7.7.62), no gene assigned.
- alpha-Ribazole + Adenosylcobinamide-GDP → H+ + GMP + Calomide in the cytosol. Adenosylcobalamin 5'-phosphate synthase (EC 2.7.8.26), no gene assigned.
- Nicotinate ribonucleotide + Dimethylbenzimidazole → H+ + Niacin + alpha-Ribazole 5'-phosphate in the cytosol. Nicotinate-nucleotide:dimethylbenzimidazole phospho-D-ribosyltransferase (EC 2.4.2.21), no gene assigned.
- H2O + alpha-Ribazole 5'-phosphate → Phosphate + alpha-Ribazole in the cytosol. alpha-ribazole 5-phosphate phosphatase (EC 3.1.3.73), no gene assigned.

Subsystem: Porphyrin and chlorophyll metabolism